output_orthofinder_from_LF82 (PaulineGHG/aucomana), a genome-scale metabolic model of an organism or community that the file does not name: subsystems with one or two reactions (part 4 of 5)

1. CDP-diacylglycerol--glycerol-3-phosphate 3-phosphatidyltransferase
   a CDP-diacylglycerol + sn-glycerol 3-phosphate => CMP + 1-(3-sn-phosphatidyl)-sn-glycerol 3-phosphate + H+  (cytosol)
   Genes: EC042_2073
2. Phosphatidylglycerophosphatase B
   1-(3-sn-phosphatidyl)-sn-glycerol 3-phosphate + H2O => an L-1-phosphatidyl-sn-glycerol + phosphate  (cytosol)
   Genes: (EC042_0453) or (EC042_1403)
Subsystem: phosphatidylglycerol biosynthesis I (plastidic)

1. CDP-diacylglycerol--glycerol-3-phosphate 3-phosphatidyltransferase
   a CDP-diacylglycerol + sn-glycerol 3-phosphate => CMP + 1-(3-sn-phosphatidyl)-sn-glycerol 3-phosphate + H+  (cytosol)
   Genes: EC042_2073
2. Phosphatidylglycerophosphatase B
   1-(3-sn-phosphatidyl)-sn-glycerol 3-phosphate + H2O => an L-1-phosphatidyl-sn-glycerol + phosphate  (cytosol)
   Genes: (EC042_0453) or (EC042_1403)
Subsystem: cardiolipin biosynthesis III

1. CDP-diacylglycerol--glycerol-3-phosphate 3-phosphatidyltransferase
   a CDP-diacylglycerol + sn-glycerol 3-phosphate => CMP + 1-(3-sn-phosphatidyl)-sn-glycerol 3-phosphate + H+  (cytosol)
   Genes: EC042_2073
2. Phosphatidylglycerophosphatase B
   1-(3-sn-phosphatidyl)-sn-glycerol 3-phosphate + H2O => an L-1-phosphatidyl-sn-glycerol + phosphate  (cytosol)
   Genes: (EC042_0453) or (EC042_1403)
Subsystem: cardiolipin biosynthesis I

1. Phosphate acetyltransferase
   phosphate + acetyl-CoA <=> acetyl phosphate + CoA  (cytosol)
   Genes: EC042_2538
Subsystem: sulfoacetaldehyde degradation I

1. Phosphate acetyltransferase
   phosphate + acetyl-CoA <=> acetyl phosphate + CoA  (cytosol)
   Genes: EC042_2538
Subsystem: sulfolactate degradation II

1. CDP-diacylglycerol--serine O-phosphatidyltransferase
   a CDP-diacylglycerol + L-serine => CMP + a 3-sn-phosphatidyl-L-serine + H+  (cytosol)
   Genes: EC042_2791
2. Phosphatidylserine decarboxylase proenzyme
   a 3-sn-phosphatidyl-L-serine + H+ => an L-1-phosphatidylethanolamine + CO2  (cytosol)
   Genes: EC042_4635
Subsystem: phosphatidylethanolamine biosynthesis I

1. CDP-diacylglycerol--serine O-phosphatidyltransferase
   a CDP-diacylglycerol + L-serine => CMP + a 3-sn-phosphatidyl-L-serine + H+  (cytosol)
   Genes: EC042_2791
Subsystem: superpathway of phospholipid biosynthesis II (plants)

1. Phosphoglucomutase
   α-D-glucopyranose 1-phosphate <=> D-glucopyranose 6-phosphate  (cytosol)
   Genes: EC042_0716
Subsystem: streptomycin biosynthesis

1. Phosphoglucomutase
   α-D-glucopyranose 1-phosphate <=> D-glucopyranose 6-phosphate  (cytosol)
   Genes: EC042_0716
2. 4-α-glucosyltransferase
   a maltodextrin + D-glucopyranose <=> a maltodextrin + maltose  (cytosol)
   Genes: EC042_3677
Subsystem: starch degradation V

1. Phosphoglucomutase
   α-D-glucopyranose 1-phosphate <=> D-glucopyranose 6-phosphate  (cytosol)
   Genes: EC042_0716
Subsystem: CDP-6-deoxy-D-gulose biosynthesis

1. Phosphoglucomutase
   α-D-glucopyranose 1-phosphate <=> D-glucopyranose 6-phosphate  (cytosol)
   Genes: EC042_0716
Subsystem: starch degradation III

1. Phospholipase A1
   a phosphatidylcholine + H2O => a 2-acyl-sn-glycero-3-phosphocholine + a fatty acid + H+  (cytosol)
   Genes: EC042_4201
Subsystem: phospholipases

1. Phospholipase A1
   a phosphatidylcholine + H2O => a 2-acyl-sn-glycero-3-phosphocholine + a fatty acid + H+  (cytosol)
   Genes: EC042_4201
2. Long-chain-fatty-acid--CoA ligase
   a long-chain fatty acid + CoA + ATP => a long-chain fatty acyl-CoA + diphosphate + AMP  (cytosol)
   Genes: EC042_1970
Subsystem: phosphatidylcholine acyl editing

1. Propionate--CoA ligase
   CoA + propanoate + ATP => propanoyl-CoA + diphosphate + AMP  (cytosol)
   Genes: EC042_0371
Subsystem: beta-alanine biosynthesis II

1. acetate kinase
   propanoate + ATP <=> propanoyl phosphate + ADP  (cytosol)
   Genes: (EC042_2537) or (EC042_3407)
Subsystem: (S)-propane-1,2-diol degradation

1. Ferrochelatase
   protoheme + 2 H+ <=> protoporphyrin IX + Fe2+  (cytosol)
   Genes: EC042_0513
2. Uroporphyrinogen decarboxylase
   uroporphyrinogen-III + 4 H+ => coproporphyrinogen III + 4 CO2  (cytosol)
   Genes: EC042_4364
Subsystem: heme b biosynthesis I (aerobic)

1. Ferrochelatase
   protoheme + 2 H+ <=> protoporphyrin IX + Fe2+  (cytosol)
   Genes: EC042_0513
2. Uroporphyrinogen decarboxylase
   uroporphyrinogen-III + 4 H+ => coproporphyrinogen III + 4 CO2  (cytosol)
   Genes: EC042_4364
Subsystem: heme b biosynthesis V (aerobic)

1. ribose-phosphate pyrophosphokinase
   ATP + D-ribose 5-phosphate <=> H+ + AMP + 5-phospho-α-D-ribose 1-diphosphate  (cytosol)
   Genes: EC042_1264
Subsystem: PRPP biosynthesis

1. Phosphomethylpyrimidine kinase
   4-amino-2-methyl-5-(phosphooxymethyl)pyrimidine + ATP => 4-amino-2-methyl-5-(diphosphooxymethyl)pyrimidine + ADP  (cytosol)
   Genes: EC042_2335
Subsystem: 4-amino-2-methyl-5-diphosphomethylpyrimidine biosynthesis

1. Phosphomethylpyrimidine kinase
   4-amino-2-methyl-5-(phosphooxymethyl)pyrimidine + ATP => 4-amino-2-methyl-5-(diphosphooxymethyl)pyrimidine + ADP  (cytosol)
   Genes: EC042_2335
Subsystem: hydroxymethylpyrimidine salvage

1. Pyrroline-5-carboxylate reductase
   (S)-1-pyrroline-5-carboxylate + NAD(P)H + 2 H+ => L-proline + NAD(P)+  (cytosol)
   Genes: EC042_0419
Subsystem: L-arginine degradation VI (arginase 2 pathway)

1. Pyrroline-5-carboxylate reductase
   (S)-1-pyrroline-5-carboxylate + NAD(P)H + 2 H+ => L-proline + NAD(P)+  (cytosol)
   Genes: EC042_0419
Subsystem: L-proline biosynthesis III

1. Formate acetyltransferase 2
   formate + acetyl-CoA <=> pyruvate + CoA  (cytosol)
   Genes: (EC042_0912) or (EC042_0993) or (EC042_4326)
Subsystem: reductive monocarboxylic acid cycle

1. Pirin-like protein yhaK
   quercetin + dioxygen => 2-protocatechuoylphloroglucinolcarboxylate + carbon monoxide  (cytosol)
   Genes: EC042_3400
Subsystem: rutin degradation

1. Queuine tRNA-ribosyltransferase
   queuine + a guanine34 in tRNA => a queuosine34 in tRNA + guanine  (cytosol)
   Genes: EC042_0439
Subsystem: queuosine biosynthesis II (queuine salvage)

1. acetate CoA-transferase
   butanoyl-CoA + acetate <=> butanoate + acetyl-CoA  (cytosol)
   Genes: (EC042_2463) or (EC042_2462)
Subsystem: L-glutamate degradation XI (reductive Stickland reaction)

1. acetate CoA-transferase
   butanoyl-CoA + acetate <=> butanoate + acetyl-CoA  (cytosol)
   Genes: (EC042_2463) or (EC042_2462)
Subsystem: succinate fermentation to butanoate

1. acetate CoA-transferase
   butanoyl-CoA + acetate <=> butanoate + acetyl-CoA  (cytosol)
   Genes: (EC042_2463) or (EC042_2462)
Subsystem: 4-aminobutanoate degradation V

1. Flavodoxin-1
   a [reduced flavoprotein] + 2 cob(II)yrinate a,c-diamide-[corrinoid adenosyltranferase] => an [oxidized flavoprotein] + 2 cob(I)yrinate a,c-diamide-[corrinoid adenosyltranferase] + 2 H+  (cytosol)
   Genes: EC042_0712
Subsystem: adenosylcobinamide-GDP biosynthesis from cobyrinate a,c-diamide

1. Fumarate reductase
   a menaquinol + fumarate <=> a menaquinone + succinate  (cytosol)
   Genes: (EC042_4627) or (EC042_4629) or (EC042_4628) or (EC042_4630)
2. hydrogen:menaquinone oxidoreductase
   a menaquinone [cytosol] + 2 H+ [cytosol] + H2 [extracellular] <=> a menaquinol [cytosol] + 2 H+ [extracellular]
   Genes: (EC042_3287) or (EC042_3286) or (EC042_3285) or (EC042_3284) or (EC042_1059)
Subsystem: hydrogen to fumarate electron transfer

1. Fumarate reductase
   a menaquinol + fumarate <=> a menaquinone + succinate  (cytosol)
   Genes: (EC042_4627) or (EC042_4629) or (EC042_4628) or (EC042_4630)
Subsystem: NADH to fumarate electron transfer

1. Fumarate reductase
   a menaquinol + fumarate <=> a menaquinone + succinate  (cytosol)
   Genes: (EC042_4627) or (EC042_4629) or (EC042_4628) or (EC042_4630)
2. aerobic glycerol-3-phosphate dehydrogenase
   a menaquinone + sn-glycerol 3-phosphate => a menaquinol + glycerone phosphate  (cytosol)
   Genes: (EC042_2486) or (EC042_3686) or (EC042_2484) or (EC042_2485)
Subsystem: glycerol-3-phosphate to fumarate electron transfer

1. ribokinase
   D-ribofuranose + ATP => D-ribofuranose 5-phosphate + ADP + H+  (cytosol)
   Genes: EC042_4139
Subsystem: ribose phosphorylation

1. Spermidine N(1)-acetyltransferase
   acetyl-CoA + putrescine => N-acetylputrescine + CoA + H+  (cytosol)
   Genes: EC042_1731
Subsystem: putrescine degradation III

1. Argininosuccinate synthase
   O-ureido-L-homoserine + L-aspartate + ATP => H+ + canavaninosuccinate + AMP + diphosphate  (cytosol)
   Genes: EC042_3463
2. Argininosuccinate lyase
   canavaninosuccinate => L-canavanine + fumarate  (cytosol)
   Genes: EC042_4335
Subsystem: canavanine biosynthesis

1. Aspartate aminotransferase
   L-phenylalanine + 2-oxoglutarate <=> 3-phenyl-2-oxopropanoate + L-glutamate  (cytosol)
   Genes: (EC042_1019) or (EC042_4422)
Subsystem: L-phenylalanine biosynthesis I

1. Aspartate aminotransferase
   L-phenylalanine + 2-oxoglutarate <=> 3-phenyl-2-oxopropanoate + L-glutamate  (cytosol)
   Genes: (EC042_1019) or (EC042_4422)
Subsystem: L-phenylalanine degradation IV (mammalian, via side chain)

1. Aspartate aminotransferase
   L-phenylalanine + 2-oxoglutarate <=> 3-phenyl-2-oxopropanoate + L-glutamate  (cytosol)
   Genes: (EC042_1019) or (EC042_4422)
Subsystem: L-phenylalanine degradation III

1. Aspartate aminotransferase
   L-phenylalanine + 2-oxoglutarate <=> 3-phenyl-2-oxopropanoate + L-glutamate  (cytosol)
   Genes: (EC042_1019) or (EC042_4422)
Subsystem: L-phenylalanine degradation II (anaerobic)

1. Aspartate aminotransferase
   L-phenylalanine + 2-oxoglutarate <=> 3-phenyl-2-oxopropanoate + L-glutamate  (cytosol)
   Genes: (EC042_1019) or (EC042_4422)
Subsystem: L-phenylalanine degradation VI (Stickland reaction)

1. 8-amino-7-oxononanoate synthase
   a pimeloyl-[acp] + L-alanine + H+ => (8S)-8-amino-7-oxononanoate + CO2 + a soluble [acyl-carrier protein]  (cytosol)
   Genes: EC042_0859
Subsystem: 8-amino-7-oxononanoate biosynthesis I

1. 8-amino-7-oxononanoate synthase
   a pimeloyl-[acp] + L-alanine + H+ => (8S)-8-amino-7-oxononanoate + CO2 + a soluble [acyl-carrier protein]  (cytosol)
   Genes: EC042_0859
Subsystem: 8-amino-7-oxononanoate biosynthesis IV

1. 8-amino-7-oxononanoate synthase
   a pimeloyl-[acp] + L-alanine + H+ => (8S)-8-amino-7-oxononanoate + CO2 + a soluble [acyl-carrier protein]  (cytosol)
   Genes: EC042_0859
Subsystem: 8-amino-7-oxononanoate biosynthesis II

1. Pyruvate dehydrogenase [cytochrome]
   pyruvate + H2O + a ubiquinone => CO2 + an ubiquinol + acetate  (cytosol)
   Genes: EC042_0963
2. Cytochrome bd-II oxidase
   2 an ubiquinol [cytosol] + dioxygen [cytosol] + 4 H+ [cytosol] => 2 a ubiquinone [cytosol] + 4 H+ [extracellular] + 2 H2O [cytosol]
   Genes: (EC042_1063) or (EC042_0760) or (EC042_1064) or (EC042_0759) or (EC042_3518)
Subsystem: pyruvate to cytochrome bd oxidase electron transfer

1. Pyruvate dehydrogenase [cytochrome]
   pyruvate + H2O + a ubiquinone => CO2 + an ubiquinol + acetate  (cytosol)
   Genes: EC042_0963
2. Cytochrome o ubiquinol oxidase protein cyoD
   dioxygen [cytosol] + 5 H+ [cytosol] + 2 an ubiquinol [cytosol] => 2 H2O [cytosol] + 2 a ubiquinone [cytosol] + 5 H+ [extracellular]
   Genes: (EC042_0468) or (EC042_0467)
Subsystem: pyruvate to cytochrome bo oxidase electron transfer

1. Aspartate aminotransferase
   L-cysteate + 2-oxoglutarate <=> 3-sulfopyruvate + L-glutamate  (cytosol)
   Genes: EC042_1019
Subsystem: (R)-cysteate degradation

1. Aspartate aminotransferase
   L-cysteate + 2-oxoglutarate <=> 3-sulfopyruvate + L-glutamate  (cytosol)
   Genes: EC042_1019
Subsystem: coenzyme M biosynthesis II

1. Aspartate aminotransferase
   L-cysteate + 2-oxoglutarate <=> 3-sulfopyruvate + L-glutamate  (cytosol)
   Genes: EC042_1019
Subsystem: sulfolactate degradation III

1. colanic biosynthesis UDP-glucose lipid carrier
   UDP-α-D-glucose + di-trans,octa-cis-undecaprenyl phosphate => UMP + α-D-Glc-PP-Und  (cytosol)
   Genes: EC042_2284
Subsystem: acetan biosynthesis

1. colanic biosynthesis UDP-glucose lipid carrier
   UDP-α-D-glucose + di-trans,octa-cis-undecaprenyl phosphate => UMP + α-D-Glc-PP-Und  (cytosol)
   Genes: EC042_2284
Subsystem: xanthan biosynthesis

1. Cytidylate kinase
   ATP + CMP <=> ADP + CDP  (cytosol)
   Genes: EC042_1000
Subsystem: CMP phosphorylation

1. hydrogenase
   a reduced hydrogenase 3 + H+ => H2 + an oxidized hydrogenase 3  (cytosol)
   Genes: (EC042_2917) or (EC042_2913) or (EC042_2918) or (EC042_2914) or (EC042_2916) or (EC042_2688 and EC042_2915)
Subsystem: hydrogen production V

1. tRNA guanosine-2'-O-methyltransferase
   S-adenosyl-L-methionine + a guanine10 in tRNA => an N2-methylguanine10 in tRNA + S-adenosyl-L-homocysteine + H+  (cytosol)
   Genes: EC042_3984
Subsystem: tRNA methylation (yeast)

1. 4-alpha-glucanotransferase
   a glucan + maltotriose <=> a glucan + D-glucopyranose  (cytosol)
   Genes: EC042_3677
Subsystem: starch degradation II

1. FMN reductase
   FMN + NADPH + 2 H+ => FMNH2 + NADP+  (cytosol)
   Genes: (EC042_1028) or (EC042_1082)
2. alkanesulfonate monooxygenase
   an alkylsulfonate + FMNH2 + dioxygen => an aldehyde + sulfite + H2O + FMN + 2 H+  (cytosol)
   Genes: EC042_1026
Subsystem: two-component alkanesulfonate monooxygenase

1. acetyl-CoA acetyltransferase
   acetyl-CoA + propanoyl-CoA <=> 3-oxopentanoyl-CoA + CoA  (cytosol)
   Genes: EC042_2465
Subsystem: 4-oxopentanoate degradation

1. acetyl-CoA acetyltransferase
   acetyl-CoA + propanoyl-CoA <=> 3-oxopentanoyl-CoA + CoA  (cytosol)
   Genes: EC042_2465
Subsystem: valproate beta-oxidation

1. Thiamine-phosphate pyrophosphorylase
   2-(2-carboxy-4-methylthiazol-5-yl)ethyl phosphate + 4-amino-2-methyl-5-(diphosphooxymethyl)pyrimidine + 2 H+ => thiamine phosphate + CO2 + diphosphate  (cytosol)
   Genes: EC042_4360
Subsystem: thiamine diphosphate biosynthesis III (Staphylococcus)

1. Thiamine-phosphate pyrophosphorylase
   2-(2-carboxy-4-methylthiazol-5-yl)ethyl phosphate + 4-amino-2-methyl-5-(diphosphooxymethyl)pyrimidine + 2 H+ => thiamine phosphate + CO2 + diphosphate  (cytosol)
   Genes: EC042_4360
2. Thiamine-monophosphate kinase
   thiamine phosphate + ATP => thiamine diphosphate + ADP  (cytosol)
   Genes: EC042_0452
Subsystem: thiamine diphosphate biosynthesis II (Bacillus)

1. thiamin phosphate synthase
   2-[(2R,5Z)-2-carboxy-4-methylthiazol-5(2H)-ylidene]ethyl phosphate + 4-amino-2-methyl-5-(diphosphooxymethyl)pyrimidine + 2 H+ => thiamine phosphate + CO2 + diphosphate  (cytosol)
   Genes: EC042_4360
2. Thiamine-monophosphate kinase
   thiamine phosphate + ATP => thiamine diphosphate + ADP  (cytosol)
   Genes: EC042_0452
Subsystem: thiamine diphosphate biosynthesis I (E. coli)

1. N,N'-diacetylchitobiose β-N-acetylglucosaminidase
   N,N'-diacetylchitobiose + H2O => 2 N-Acetyl-D-glucosamine  (cytosol)
   Genes: EC042_1177
Subsystem: chitin degradation III (Serratia)

1. chitotriose β-N-acetylglucosaminidase
   N,N',N''-triacetylchitotriose + H2O => N,N'-diacetylchitobiose + N-Acetyl-D-glucosamine  (cytosol)
   Genes: EC042_1177
2. N,N'-diacetylchitobiose β-N-acetylglucosaminidase
   N,N'-diacetylchitobiose + H2O => 2 N-Acetyl-D-glucosamine  (cytosol)
   Genes: EC042_1177
Subsystem: chitin degradation II (Vibrio)

1. octanoyl:GcvH transferase
   an octanoyl-[acp] + [glycine cleavage system lipoyl-carrier protein]-L-lysine => a [glycine-cleavage complex H protein] N6-octanoyl-L-lysine + a soluble [acyl-carrier protein] + H+  (cytosol)
   Genes: EC042_0665
2. Lipoyl synthase
   a [lipoyl-carrier protein] N6-octanoyl-L-lysine + 2 a reduced ferredoxin [iron-sulfur] cluster + 2 S-adenosyl-L-methionine + an [Fe-S] cluster scaffold protein carrying a [4Fe-4S]+2 cluster + 6 H+ => a [lipoyl-carrier protein]-N6-[(R)-dihydrolipoyl]-L-lysine + 2 5'-deoxyadenosine + 2 L-methionine + 2 S2- + an [Fe-S] cluster scaffold protein + 4 Fe2+ + 2 an oxidized ferredoxin [iron-sulfur] cluster  (cytosol)
   Genes: EC042_0663
Subsystem: lipoate biosynthesis and incorporation III (Bacillus)

1. Lipoate-protein ligase A
   H+ + (R)-lipoate + ATP => [(R)-lipoyl]adenylate + diphosphate  (cytosol)
   Genes: EC042_4883
2. Lipoate-protein ligase A
   [(R)-lipoyl]adenylate + [glycine cleavage system lipoyl-carrier protein]-L-lysine => a [glycine-cleavage complex H protein] N6-[(R)-lipoyl]-L-lysine + AMP + 2 H+  (cytosol)
   Genes: EC042_4883
Subsystem: lipoate salvage II

1. Fatty acid oxidation complex subunit alpha
   3-oxodecanoyl-CoA + CoA => octanoyl-CoA + acetyl-CoA  (cytosol)
   Genes: (EC042_2581) or (EC042_4224)
Subsystem: fatty acid salvage

1. glycerol-3-phosphate acyltransferase
   an acyl-CoA + sn-glycerol 3-phosphate => a 1-acyl-sn-glycerol 3-phosphate + CoA  (cytosol)
   Genes: EC042_4410
2. 1-acyl-sn-glycerol-3-phosphate acyltransferase
   an acyl-CoA + a 1-acyl-sn-glycerol 3-phosphate => a 1,2-diacyl-sn-glycerol 3-phosphate + CoA  (cytosol)
   Genes: EC042_3306
Subsystem: diacylglycerol and triacylglycerol biosynthesis

1. 5'-nucleotidase yfbR
   UMP + H2O => uridine + phosphate  (cytosol)
   Genes: (EC042_2532) or (EC042_4870)
Subsystem: tunicamycin biosynthesis

1. glycerophosphorylethanolamine phosphodiesterase
   sn-glycero-3-phosphoethanolamine + H2O => sn-glycerol 3-phosphate + ethanolamine + H+  (cytosol)
   Genes: (EC042_2482) or (EC042_3710)
Subsystem: phospholipid remodeling (phosphatidylethanolamine, yeast)

1. cysteine desulfurase (tRNA sulfurtransferase), PLP-dependent
   L-cysteine + a [cysteine desulfurase]-S-sulfanyl-[disordered-form scaffold protein] complex => L-alanine + an S-sulfanyl-[cysteine desulfurase]-S-sulfanyl-[disordered-form scaffold protein] complex  (cytosol)
   Genes: EC042_2734
2. cysteine desulfurase (tRNA sulfurtransferase), PLP-dependent
   L-cysteine + an [L-cysteine desulfurase] => L-alanine + an S-sulfanyl-[L-cysteine desulfurase]  (cytosol)
   Genes: EC042_2734
Subsystem: [2Fe-2S] iron-sulfur cluster biosynthesis

1. L-serine dehydratase 2
   L-threonine => (2Z)-2-aminobut-2-enoate + H2O + H+  (cytosol)
   Genes: (EC042_4150) or (EC042_2995) or (EC042_3404) or (EC042_3409) or (EC042_1979)
Subsystem: hypoglycin biosynthesis

1. L-serine dehydratase 1
   L-serine => H2O + 2-aminoprop-2-enoate  (cytosol)
   Genes: (EC042_1979) or (EC042_2995) or (EC042_3404)
Subsystem: L-serine degradation

1. Aromatic-amino-acid aminotransferase
   L-tyrosine + 3-phenyl-2-oxopropanoate <=> 3-(4-hydroxyphenyl)pyruvate + L-phenylalanine  (cytosol)
   Genes: EC042_4422
Subsystem: L-phenylalanine biosynthesis III (cytosolic, plants)

1. luteolin triglucoronide β-glucuronidase
   luteolin 7-O-[β-D-glucosyluronate-(1,2)-β-D-glucosiduronate]-4'-O-β-D-glucosiduronate + H2O => luteolin 7-O-β-D-diglucuronide + β-D-glucuronate  (cytosol)
   Genes: EC042_1785
2. luteolin monoglucuronide β-glucuronidase
   luteolin 7-O-β-D-glucuronide + H2O => luteolin + β-D-glucuronate + H+  (cytosol)
   Genes: EC042_1785
Subsystem: luteolin triglucuronide degradation

1. phosphoglycerate mutase gpmB
   a [protein]-L-histidine + 2,3-diphospho-D-glycerate <=> a [protein]-Nπ-phospho-L-histidine + 3-phospho-D-glycerate  (cytosol)
   Genes: EC042_4892
Subsystem: Rapoport-Luebering glycolytic shunt

1. aerobic glycerol-3-phosphate dehydrogenase
   a menaquinone + sn-glycerol 3-phosphate => a menaquinol + glycerone phosphate  (cytosol)
   Genes: (EC042_2486) or (EC042_3686) or (EC042_2484) or (EC042_2485)
Subsystem: glycerol-3-phosphate to hydrogen peroxide electron transport

1. aerobic glycerol-3-phosphate dehydrogenase
   a menaquinone + sn-glycerol 3-phosphate => a menaquinol + glycerone phosphate  (cytosol)
   Genes: (EC042_2486) or (EC042_3686) or (EC042_2484) or (EC042_2485)
2. Respiratory nitrate reductase 2
   nitrate [cytosol] + 2 H+ [cytosol] + a menaquinol [cytosol] => nitrite [cytosol] + H2O [cytosol] + a menaquinone [cytosol] + 2 H+ [extracellular]
   Genes: (EC042_1596) or (EC042_1597) or (EC042_1594)
Subsystem: nitrate reduction IX (dissimilatory)

1. aerobic glycerol-3-phosphate dehydrogenase
   an electron-transfer quinone + sn-glycerol 3-phosphate => an electron-transfer quinol + glycerone phosphate  (cytosol)
   Genes: EC042_3686
Subsystem: glycerol-3-phosphate shuttle

1. chenodeoxycholate dehydrogenase
   chenodeoxycholate + NAD+ => 7-oxolithocholate + NADH + H+  (cytosol)
   Genes: EC042_1787
Subsystem: ursodeoxycholate biosynthesis (bacteria)

1. Peptidyl-tRNA hydrolase
   an L-cysteinyl-[tRNACys] + H2O => L-cysteine + a tRNACys + H+  (cytosol)
   Genes: EC042_1261
Subsystem: L-cysteine biosynthesis II (tRNA-dependent)

1. enoyl-[acyl-carrier-protein] reductase [NadH]
   a trans-2-enoyl-[acyl-carrier protein] + NADH + H+ => a 2,3,4-saturated fatty acyl-[acp] + NAD+  (cytosol)
   Genes: EC042_1414
Subsystem: triclosan resistance

1. acyl carrier protein
   quinoxaline-2-carboxyl adenylate + an aryl-carrier protein => a quinoxaline-2-carboxyl-[aryl-carrier protein] + AMP + H+  (cytosol)
   Genes: (EC042_3267) or (EC042_1164)
Subsystem: echinomycin and triostin A biosynthesis

1. Methionine aminopeptidase
   an N-terminal-L-methionyl-L-cysteinyl-[protein] + H2O => an N-terminal L-cysteinyl-[protein] + L-methionine  (cytosol)
   Genes: EC042_0166
Subsystem: Arg/N-end rule pathway (eukaryotic)

1. alkanesulfonate monooxygenase
   methanesulfonate + dioxygen + FMNH2 => formaldehyde + sulfite + H2O + FMN + 2 H+  (cytosol)
   Genes: EC042_1026
Subsystem: dimethyl sulfide degradation II (oxidation)

1. acetyl-coenzyme A synthetase
   ATP + 3-methylbutanoate + CoA => diphosphate + AMP + 3-methylbutanoyl-CoA  (cytosol)
   Genes: EC042_4440
Subsystem: lupulone and humulone biosynthesis

1. acetyl-coenzyme A synthetase
   ATP + isobutanoate + CoA => diphosphate + AMP + isobutanoyl-CoA  (cytosol)
   Genes: EC042_4440
Subsystem: colupulone and cohumulone biosynthesis

1. acetyl-coenzyme A synthetase
   ATP + 2-methylbutanoate + CoA => diphosphate + AMP + (2S)-2-methylbutanoyl-CoA  (cytosol)
   Genes: EC042_4440
Subsystem: adlupulone and adhumulone biosynthesis

1. Thiosulfate sulfurtransferase glpE
   S-sulfanylglutathione + sulfite + H+ => glutathione + thiosulfate  (cytosol)
   Genes: (EC042_1922) or (EC042_3685)
Subsystem: sulfide oxidation IV (metazoa)

1. Cobalamin synthase
   adenosylcobinamide-GDP + benzimidazole ribotide phosphate => Coα-[α-(benzimidazolyl)]-Coβ-adenosylcobamide 5'-phosphate + GMP + H+  (cytosol)
   Genes: EC042_2230
2. alpha-ribazole phosphatase
   Coα-[α-(benzimidazolyl)]-Coβ-adenosylcobamide 5'-phosphate + H2O => Coα-[α-(benzimidazolyl)]-Coβ-adenosylcobamide + phosphate  (cytosol)
   Genes: EC042_0673
Subsystem: benzimidazolyl adenosylcobamide biosynthesis from adenosylcobinamide-GDP

1. Cobalamin synthase
   adenosylcobinamide-GDP + 5-methylbenzimidazole ribotide phosphate => Coα-[α-(5-methylbenzimidazolyl)]-Coβ-adenosylcobamide 5'-phosphate + GMP + H+  (cytosol)
   Genes: EC042_2230
2. alpha-ribazole phosphatase
   Coα-[α-(5-methylbenzimidazolyl)]-Coβ-adenosylcobamide 5'-phosphate + H2O => Coα-[α-(5-methylbenzimidazolyl)]-Coβ-adenosylcobamide + phosphate  (cytosol)
   Genes: EC042_0673
Subsystem: 5-methylbenzimidazolyl adenosylcobamide biosynthesis from adenosylcobinamide-GDP

1. Cobalamin synthase
   adenosylcobinamide-GDP + adenine ribotide phosphate => Coα-[α-(adenin-9-yl)]-Coβ-adenosylcobamide 5'-phosphate + GMP + H+  (cytosol)
   Genes: EC042_2230
2. alpha-ribazole phosphatase
   Coα-[α-(adenin-9-yl)]-Coβ-adenosylcobamide 5'-phosphate + H2O => Coα-[α-(adenin-7-yl)]-Coβ-adenosylcobamide + phosphate  (cytosol)
   Genes: EC042_0673
Subsystem: adeninyl adenosylcobamide biosynthesis from adenosylcobinamide-GDP

1. Cobalamin synthase
   adenosylcobinamide-GDP + 2-methyladenine ribotide phosphate => Coα-[α-(2-methyladenin-9-yl)]-Coβ-adenosylcobamide 5'-phosphate + GMP + H+  (cytosol)
   Genes: EC042_2230
2. alpha-ribazole phosphatase
   Coα-[α-(2-methyladenin-9-yl)]-Coβ-adenosylcobamide 5'-phosphate + H2O => Coα-[α-(2-methyladenin-7-yl)]-Coβ-adenosylcobamide + phosphate  (cytosol)
   Genes: EC042_0673
Subsystem: 2-methyladeninyl adenosylcobamide biosynthesis from adenosylcobinamide-GDP

1. Cob(I)yrinic acid a,c-diamide adenosyltransferase
   2 ATP + 2 [corrinoid adenosyltranferase]-cob(I)inamide => 2 adenosylcobinamide + 2 triphosphate + 2 a  (cytosol)
   Genes: EC042_0748 and EC042_1395
2. Cob(I)yrinic acid a,c-diamide adenosyltransferase
   cob(II)inamide + a => [corrinoid adenosyltranferase]-cob(II)inamide  (cytosol)
   Genes: EC042_0748 and EC042_1395
Subsystem: adenosylcobinamide-GDP salvage from cobinamide I

1. Cob(I)yrinic acid a,c-diamide adenosyltransferase
   2 ATP + 2 [corrinoid adenosyltranferase]-cob(I)inamide => 2 adenosylcobinamide + 2 triphosphate + 2 a  (cytosol)
   Genes: EC042_0748 and EC042_1395
2. Cob(I)yrinic acid a,c-diamide adenosyltransferase
   cob(II)inamide + a => [corrinoid adenosyltranferase]-cob(II)inamide  (cytosol)
   Genes: EC042_0748 and EC042_1395
Subsystem: adenosylcobinamideGDP salvage from cobinamide II

1. Holo-[acyl-carrier-protein] synthase
   an apo-[aryl-carrier protein] + CoA => adenosine 3',5'-bisphosphate + a holo-[aryl-carrier protein] + H+  (cytosol)
   Genes: EC042_2767
Subsystem: petrobactin biosynthesis

1. glutamate--cysteine ligase
   L-glutamate + (S)-2-aminobutanoate + ATP => γ-L-glutamyl-(S)-2-aminobutanoate + ADP + phosphate + H+  (cytosol)
   Genes: EC042_2885
2. glutathione synthetase
   glycine + γ-L-glutamyl-(S)-2-aminobutanoate + ATP => ophthalmate + ADP + phosphate + H+  (cytosol)
   Genes: EC042_3154
Subsystem: ophthalmate biosynthesis

1. endoglucanase
   cellulose + H2O => 2 a cellodextrin  (cytosol)
   Genes: EC042_3831
Subsystem: cellulose degradation II (fungi)

1. Malonyl CoA-acyl carrier protein transacylase
   malonyl-CoA + a holo [BryU acyl-carrier protein] => CoA + a malonyl-[BryU acyl-carrier protein]  (cytosol)
   Genes: EC042_1162
2. Malonyl CoA-acyl carrier protein transacylase
   malonyl-CoA + a holo [BryP acyl-carrier protein] => CoA + a malonyl-[BryP acyl-carrier protein]  (cytosol)
   Genes: EC042_1162
Subsystem: bryostatin biosynthesis

1. Quinate/shikimate dehydrogenase
   shikimate + NAD+ => 3-dehydroshikimate + NADH + H+  (cytosol)
   Genes: EC042_1859
Subsystem: shikimate degradation II

1. Malonyl CoA-acyl carrier protein transacylase
   malonyl-CoA + a holo [PedD acyl-carrier protein] => CoA + a malonyl-[PedD acyl-carrier protein]  (cytosol)
   Genes: EC042_1162
2. Malonyl CoA-acyl carrier protein transacylase
   malonyl-CoA + a holo [PedN acyl-carrier protein] => CoA + a malonyl[PedN acyl-carrier protein]  (cytosol)
   Genes: EC042_1162
Subsystem: pederin biosynthesis

1. glycerophosphoryl diester phosphodiesterase
   sn-glycero-3-phospho-N-(arachidonoyl)ethanolamine + H2O => anandamide + sn-glycerol 3-phosphate + H+  (cytosol)
   Genes: (EC042_2482) or (EC042_3710)
2. Phospholipase A1
   an N-arachidonoyl-phosphatidylethanolamine + H2O => an N-arachidonoyl-2-acyl-1-lysophosphatidylethanolamine + a fatty acid + H+  (cytosol)
   Genes: EC042_4201
Subsystem: anandamide biosynthesis I

1. cysteine desulfurase (tRNA sulfurtransferase), PLP-dependent
   L-cysteine + a [cytidylyl molybdenum cofactor chaperone]-cytidylyl molybdenum cofactor + a reduced unknown two electron carrier => L-alanine + a [cytidylyl molybdenum cofactor chaperone]-cytidylyl molybdenum cofactor (sulfo-dioxo) + H2O + an oxidized unknown electron carrier  (cytosol)
   Genes: EC042_2734
Subsystem: cytidylyl molybdenum cofactor sulfurylation

1. cysteine desulfurase (tRNA sulfurtransferase), PLP-dependent
   an [L-cysteine desulfurase]-S-sulfanyl-L-cysteine + a [bis(guanylyl molybdopterin) cofactor chaperone]-L-cysteine => an [L-cysteine desulfurase]-L-cysteine + a [bis(guanylyl molybdopterin) cofactor chaperone]-S-sulfanyl-L-cysteine  (cytosol)
   Genes: EC042_2734
2. cysteine desulfurase (tRNA sulfurtransferase), PLP-dependent
   L-cysteine + an [L-cysteine desulfurase]-L-cysteine => L-alanine + an [L-cysteine desulfurase]-S-sulfanyl-L-cysteine  (cytosol)
   Genes: EC042_2734
Subsystem: bis(guanylyl molybdopterin) cofactor sulfurylation

1. Propionate--CoA ligase
   CoA + acrylate + ATP => acryloyl-CoA + diphosphate + AMP  (cytosol)
   Genes: EC042_0371
Subsystem: acrylate degradation II

1. 3-deoxy-D-manno-octulosonic-acid transferase
   CMP-3-deoxy-β-D-manno-octulosonate + lipid IVA (P. gingivalis) => α-Kdo-(2→6)-lipid IVA (P. gingivalis) + CMP + H+  (cytosol)
   Genes: EC042_3940
Subsystem: Kdo transfer to lipid IVA (P. gingivalis)

1. alcohol dehydrogenase class 3
   S-(hydroxymethyl)glutathione + NAD(P)+ => S-formylglutathione + NAD(P)H + H+  (cytosol)
   Genes: EC042_0393
Subsystem: formaldehyde oxidation II (glutathione-dependent)

1. glycogen debranching enzyme
   a glycogen + H2O => a maltodextrin  (cytosol)
   Genes: EC042_3698
Subsystem: trehalose biosynthesis V

1. Pyruvate dehydrogenase [cytochrome]
   pyruvate + H+ => acetaldehyde + CO2  (cytosol)
   Genes: EC042_0963
2. aldehyde dehydrogenase B
   acetaldehyde + NADP+ + H2O => acetate + NADPH + 2 H+  (cytosol)
   Genes: EC042_3898
Subsystem: pyruvate fermentation to acetate VIII

1. Pyruvate dehydrogenase [cytochrome]
   pyruvate + H+ => acetaldehyde + CO2  (cytosol)
   Genes: EC042_0963
2. Long-chain-fatty-acid--CoA ligase
   a long-chain fatty acid + CoA + ATP => a long-chain fatty acyl-CoA + diphosphate + AMP  (cytosol)
   Genes: EC042_1970
Subsystem: long chain fatty acid ester synthesis (engineered)

1. Pyruvate dehydrogenase [cytochrome]
   pyruvate + H+ => acetaldehyde + CO2  (cytosol)
   Genes: EC042_0963
Subsystem: acetaldehyde biosynthesis II

1. Gamma-glutamyltranspeptidase
   glutathione + a proteinogenic amino acid => an α-(γ-L-glutamyl)-L-amino acid + L-cysteinylglycine  (cytosol)
   Genes: EC042_3708
Subsystem: gamma-glutamyl cycle

1. Cyclopropane-fatty-acyl-phospholipid synthase
   S-adenosyl-L-methionine + a [phospholipid]-oleate => a [phospholipid]-dihydrosterculate + S-adenosyl-L-homocysteine + H+  (cytosol)
   Genes: EC042_1830
Subsystem: sterculate biosynthesis

1. 1,4-alpha-glucan-branching enzyme
   a glucosylated glycogenin => a glycogen  (cytosol)
   Genes: EC042_3699
Subsystem: glycogen biosynthesis II (from UDP-D-Glucose)

1. Dihydrolipoyl dehydrogenase
   an [apo BCAA dehydrogenase E2 protein] N6-dihydrolipoyl-L-lysine + NAD+ <=> NADH + H+ + a [BCAA dehydrogenase E2 protein] N6-lipoyl-L-lysine  (cytosol)
   Genes: EC042_0115
Subsystem: 2-oxoisovalerate decarboxylation to isobutanoyl-CoA

1. Long-chain-fatty-acid--CoA ligase
   a long-chain fatty acid + CoA + ATP => a long-chain fatty acyl-CoA + diphosphate + AMP  (cytosol)
   Genes: EC042_1970
Subsystem: wax esters biosynthesis II

1. Long-chain-fatty-acid--CoA ligase
   a long-chain fatty acid + CoA + ATP => a long-chain fatty acyl-CoA + diphosphate + AMP  (cytosol)
   Genes: EC042_1970
Subsystem: alkane biosynthesis II

1. Long-chain-fatty-acid--CoA ligase
   a long-chain fatty acid + CoA + ATP => a long-chain fatty acyl-CoA + diphosphate + AMP  (cytosol)
   Genes: EC042_1970
Subsystem: long-chain fatty acid activation

1. Fructose-bisphosphate aldolase
   β-D-fructofuranose 1-phosphate <=> glycerone phosphate + D-glyceraldehyde  (cytosol)
   Genes: EC042_3768
2. Triosephosphate isomerase
   D-glyceraldehyde 3-phosphate <=> glycerone phosphate  (cytosol)
   Genes: EC042_4293
Subsystem: sucrose degradation V (sucrose alpha-glucosidase)

1. Lactaldehyde reductase
   (R)-lactaldehyde + NADH + H+ => (R)-propane-1,2-diol + NAD+  (cytosol)
   Genes: EC042_2997
Subsystem: methylglyoxal degradation VI

1. Lipoate-protein ligase A
   H+ + (R)-lipoate + ATP => [(R)-lipoyl]adenylate + diphosphate  (cytosol)
   Genes: EC042_4883
2. Lipoate-protein ligase A
   [(R)-lipoyl]adenylate + a [lipoyl-carrier protein]-L-lysine => a [lipoyl-carrier protein]-N6-[(R)-lipoyl]-L-lysine + AMP + 2 H+  (cytosol)
   Genes: EC042_4883
Subsystem: lipoate salvage I

1. uroporphyrinogen-III C-methyltransferase
   S-adenosyl-L-methionine + uroporphyrinogen-III => H+ + S-adenosyl-L-homocysteine + precorrin-1  (cytosol)
   Genes: (EC042_3630) or (EC042_4178)
2. uroporphyrinogen-III C-methyltransferase
   S-adenosyl-L-methionine + precorrin-1 => S-adenosyl-L-homocysteine + precorrin-2  (cytosol)
   Genes: EC042_4178
Subsystem: cob(II)yrinate a,c-diamide biosynthesis II (late cobalt incorporation)

1. alkaline phosphatase
   ethylphosphate + H2O => phosphate + ethanol  (cytosol)
   Genes: EC042_0416
Subsystem: diethylphosphate degradation

1. Ferredoxin-type protein napF
   γ-glutamyl-isopropylamide + dioxygen + NAD(P)H + H+ => N-(γ-L-glutamyl)-L-alaninol + H2O + NAD(P)+  (cytosol)
   Genes: EC042_2449
Subsystem: isopropylamine degradation

1. Octaprenyl-diphosphate synthase
   (2E,6E)-farnesyl diphosphate + 5 isopentenyl diphosphate => all-trans-octaprenyl diphosphate + 5 diphosphate  (cytosol)
   Genes: EC042_3477
Subsystem: octaprenyl diphosphate biosynthesis

1. Undecaprenyl pyrophosphate synthetase
   (2E,6E)-farnesyl diphosphate + 8 isopentenyl diphosphate => di-trans,octa-cis-undecaprenyl diphosphate + 8 diphosphate  (cytosol)
   Genes: EC042_0172
2. Undecaprenyl-diphosphatase
   di-trans,octa-cis-undecaprenyl diphosphate + H2O => H+ + di-trans,octa-cis-undecaprenyl phosphate + phosphate  (cytosol)
   Genes: (EC042_3351) or (EC042_0932)
Subsystem: di-trans,poly-cis-undecaprenyl phosphate biosynthesis